iCHO1766 (KontoravdiLab/Bilevel-strain-design): TRANSPORT, EXTRACELLULAR (part 8 of 9)
Organism: an organism or community that the file does not name
1433 reactions and 226 genes.

- Sodium (1+) [extracellular space] + L-valine [cytosol] + L-tryptophan [extracellular space] → Sodium (1+) [cytosol] + L-valine [extracellular space] + L-tryptophan [cytosol]. Y+LAT2 Utilized transport, encoded by 100760403 and 100689315.
- Sodium (1+) [extracellular space] + L-valine [extracellular space] + L-tryptophan [cytosol] → Sodium (1+) [cytosol] + L-valine [cytosol] + L-tryptophan [extracellular space]. Y+LAT2 Utilized transport, encoded by 100760403 and 100689315.
- Sodium (1+) [extracellular space] + L-tryptophan [extracellular space] → Sodium (1+) [cytosol] + L-tryptophan [cytosol]. L-tryptophan transport in via sodium symport, encoded by (100751194) or (100758864) or (100769158) or (100762871) or (100762288).
- L-tryptophan [extracellular space] ⇌ L-tryptophan [cytosol]. L-tryptophan transport, encoded by 100774015.
- L-serine [extracellular space] + L-tryptophan [cytosol] ⇌ L-serine [cytosol] + L-tryptophan [extracellular space]. Amino Acid-Polyamine-Organocation (APC) TCDB:2.A.3.8.1, no gene assigned.
- Sodium (1+) [extracellular space] + L-serine [cytosol] + L-valine [extracellular space] → Sodium (1+) [cytosol] + L-serine [extracellular space] + L-valine [cytosol]. Y+LAT2 Utilized transport, encoded by 100760403 and 100689315.
- Sodium (1+) [extracellular space] + L-serine [extracellular space] + L-valine [cytosol] → Sodium (1+) [cytosol] + L-serine [cytosol] + L-valine [extracellular space]. Y+LAT2 Utilized transport, encoded by 100760403 and 100689315.
- Sodium (1+) [extracellular space] + L-serine [cytosol] + L-threonine [extracellular space] → Sodium (1+) [cytosol] + L-serine [extracellular space] + L-threonine [cytosol]. L-serine/L-threonine Na-dependent exchange (Thr-L in), encoded by (100689351) or (100763902).
- Sodium (1+) [extracellular space] + L-serine [extracellular space] → Sodium (1+) [cytosol] + L-serine [cytosol]. L-serine via sodium symport, encoded by (100769511) or (100689188) or (100769795) or (100751194) or (100758864) or (100769158) or (100762871) or (100762288).
- L-serine [extracellular space] + L-tyrosine [cytosol] ⇌ L-serine [cytosol] + L-tyrosine [extracellular space]. Amino Acid-Polyamine-Organocation (APC) TCDB:2.A.3.8.1, no gene assigned.
- L-proline [cytosol] + L-serine [extracellular space] ⇌ L-serine [cytosol] + L-proline [extracellular space]. Amino Acid-Polyamine-Organocation (APC) TCDB:2.A.3.8.1, no gene assigned.
- Sodium (1+) [extracellular space] + L-proline [extracellular space] + L-valine [cytosol] → L-proline [cytosol] + Sodium (1+) [cytosol] + L-valine [extracellular space]. Y+LAT2 Utilized transport, encoded by 100760403 and 100689315.
- L-proline [cytosol] + L-tryptophan [extracellular space] ⇌ L-proline [extracellular space] + L-tryptophan [cytosol]. Amino Acid-Polyamine-Organocation (APC) TCDB:2.A.3.8.1, no gene assigned.
- Sodium (1+) [extracellular space] + L-threonine [cytosol] + L-proline [extracellular space] → L-proline [cytosol] + Sodium (1+) [cytosol] + L-threonine [extracellular space]. Y+LAT2 Utilized transport, encoded by 100760403 and 100689315.
- L-proline [cytosol] + L-phenylalanine [extracellular space] ⇌ L-phenylalanine [cytosol] + L-proline [extracellular space]. Amino Acid-Polyamine-Organocation (APC) TCDB:2.A.3.8.1, no gene assigned.
- L-phenylalanine [cytosol] + L-tryptophan [extracellular space] ⇌ L-phenylalanine [extracellular space] + L-tryptophan [cytosol]. Amino Acid-Polyamine-Organocation (APC) TCDB:2.A.3.8.1, no gene assigned.
- L-tryptophan [extracellular space] + L-tyrosine [cytosol] ⇌ L-tryptophan [cytosol] + L-tyrosine [extracellular space]. Amino Acid-Polyamine-Organocation (APC) TCDB:2.A.3.8.1, no gene assigned.
- L-valine [cytosol] + L-tryptophan [extracellular space] ⇌ L-valine [extracellular space] + L-tryptophan [cytosol]. Amino Acid-Polyamine-Organocation (APC) TCDB:2.A.3.8.1, no gene assigned.
- L-threonine [cytosol] + L-tryptophan [extracellular space] ⇌ L-threonine [extracellular space] + L-tryptophan [cytosol]. Amino Acid-Polyamine-Organocation (APC) TCDB:2.A.3.8.1, no gene assigned.
- Sodium (1+) [extracellular space] + L-threonine [extracellular space] + L-valine [cytosol] → Sodium (1+) [cytosol] + L-threonine [cytosol] + L-valine [extracellular space]. Y+LAT2 Utilized transport, encoded by 100760403 and 100689315.
- Sodium (1+) [extracellular space] + L-threonine [cytosol] + L-tyrosine [extracellular space] → Sodium (1+) [cytosol] + L-threonine [extracellular space] + L-tyrosine [cytosol]. Y+LAT2 Utilized transport, encoded by 100760403 and 100689315.
- Sodium (1+) [extracellular space] + L-threonine [extracellular space] + Ornithine [cytosol] → Sodium (1+) [cytosol] + L-threonine [cytosol] + Ornithine [extracellular space]. Y+LAT2 Utilized transport, encoded by 100760403 and 100689315.
- Sodium (1+) [extracellular space] + L-threonine [cytosol] + L-valine [extracellular space] → Sodium (1+) [cytosol] + L-threonine [extracellular space] + L-valine [cytosol]. Y+LAT2 Utilized transport, encoded by 100760403 and 100689315.
- Sodium (1+) [extracellular space] + L-threonine [extracellular space] → Sodium (1+) [cytosol] + L-threonine [cytosol]. L-threonine via sodium symport, encoded by (100769511) or (100689188) or (100769795) or (100751194) or (100758864) or (100769158) or (100762871) or (100762288).
- Sodium (1+) [extracellular space] + L-serine [extracellular space] + L-threonine [cytosol] → Sodium (1+) [cytosol] + L-serine [cytosol] + L-threonine [extracellular space]. L-serine/L-threonine Na-dependent exchange (Ser-L in), encoded by (100689351) or (100763902).
- L-serine [extracellular space] + L-valine [cytosol] ⇌ L-serine [cytosol] + L-valine [extracellular space]. Amino Acid-Polyamine-Organocation (APC) TCDB:2.A.3.8.1, no gene assigned.
- L-serine [extracellular space] + L-threonine [cytosol] ⇌ L-serine [cytosol] + L-threonine [extracellular space]. Amino Acid-Polyamine-Organocation (APC) TCDB:2.A.3.8.1, no gene assigned.
- L-serine [extracellular space] ⇌ L-serine [cytosol]. Major Facilitator(MFS) TCDB:2.A.1.44.1, no gene assigned.
- L-threonine [cytosol] + L-tyrosine [extracellular space] ⇌ L-threonine [extracellular space] + L-tyrosine [cytosol]. Amino Acid-Polyamine-Organocation (APC) TCDB:2.A.3.8.1, no gene assigned.
- L-threonine [extracellular space] ⇌ L-threonine [cytosol]. Major Facilitator(MFS) TCDB:2.A.1.44.1, no gene assigned.
- L-tyrosine [extracellular space] ⇌ L-tyrosine [cytosol]. L-tyrosine transport, encoded by 100774015.
- L-proline [cytosol] + L-tyrosine [extracellular space] ⇌ L-proline [extracellular space] + L-tyrosine [cytosol]. Amino Acid-Polyamine-Organocation (APC) TCDB:2.A.3.8.1, no gene assigned.
- L-valine [cytosol] + L-tyrosine [extracellular space] ⇌ L-valine [extracellular space] + L-tyrosine [cytosol]. Amino Acid-Polyamine-Organocation (APC) TCDB:2.A.3.8.1, no gene assigned.
- Sodium (1+) [extracellular space] + L-valine [extracellular space] → Sodium (1+) [cytosol] + L-valine [cytosol]. L-valine transport in via sodium symport, encoded by (100751194) or (100758864) or (100769158) or (100762871) or (100762288).
- Sodium (1+) [extracellular space] + L-valine [cytosol] + L-tyrosine [extracellular space] → Sodium (1+) [cytosol] + L-valine [extracellular space] + L-tyrosine [cytosol]. Y+LAT2 Utilized transport, encoded by 100760403 and 100689315.
- L-valine [extracellular space] ⇌ L-valine [cytosol]. L-valine transport via diffusion (extracellular to cytosol), encoded by (100757617) or (100767730).
- Sodium (1+) [extracellular space] + L-tyrosine [extracellular space] → Sodium (1+) [cytosol] + L-tyrosine [cytosol]. L-tyrosine transport in via sodium symport, encoded by (100751194) or (100758864) or (100769158) or (100762871) or (100762288).
- H+ [extracellular space] + L-serine [extracellular space] → H+ [cytosol] + L-serine [cytosol]. Major Facilitator(MFS) TCDB:2.A.18.8.1, no gene assigned.
- Norepinephrine [extracellular space] ⇌ Norepinephrine [cytosol]. Norepinephrine uniport, encoded by (100763775) or (100761164).
- 2 H2O [cytosol] + 2 ATP(4-) [cytosol] + 3 Norepinephrine [cytosol] → 2 H+ [cytosol] + 2 ADP(3-) [cytosol] + 2 phosphate [cytosol] + 3 Norepinephrine [extracellular space]. Noradrenaline secretion via secretory vesicle (ATP driven), encoded by (100755842) or (100774860).
- Sodium (1+) [extracellular space] + Inosine [extracellular space] → Sodium (1+) [cytosol] + Inosine [cytosol]. inosine transport in via sodium symport, encoded by (100758335) or (100774101).
- Inosine [extracellular space] ⇌ Inosine [cytosol]. Inosine transport (diffusion), encoded by (100761966) or (100754792).
- 2 Sodium (1+) [extracellular space] + Inosine [extracellular space] → 2 Sodium (1+) [cytosol] + Inosine [cytosol]. inosine transport in via sodium (1:2) symport, encoded by 100758335.
- H2O [cytosol] + ATP(4-) [cytosol] + 2 Sodium (1+) [extracellular space] + Lipoate [extracellular space] → H+ [cytosol] + ADP(3-) [cytosol] + phosphate [cytosol] + 2 Sodium (1+) [cytosol] + Lipoate [cytosol]. Lipoate transport via sodium symport, encoded by 100765026.
- 2 Sodium (1+) [extracellular space] + (R)-Pantothenate [extracellular space] → 2 Sodium (1+) [cytosol] + (R)-Pantothenate [cytosol]. Pantothenate sodium symporter  II, encoded by 100765026.
- H2O [cytosol] + ATP(4-) [cytosol] + 2 Sodium (1+) [extracellular space] + (R)-Pantothenate [extracellular space] → H+ [cytosol] + ADP(3-) [cytosol] + phosphate [cytosol] + 2 Sodium (1+) [cytosol] + (R)-Pantothenate [cytosol]. Pantothenate sodium symporter II, encoded by 100765026.
- propionate [cytosol] + pyruvate [extracellular space] ⇌ pyruvate [cytosol] + propionate [extracellular space]. Major Facilitator(MFS) TCDB:2.A.1.13.1, no gene assigned.
- propionate [extracellular space] → propionate [cytosol]. Propionate transport, diffusion, no gene assigned.
- propionate [cytosol] + Formate [extracellular space] ⇌ Formate [cytosol] + propionate [extracellular space]. Major Facilitator(MFS) TCDB:2.A.1.13.1, no gene assigned.
- Formate [cytosol] + 2 Chloride [extracellular space] → 2 Chloride [cytosol] + Formate [extracellular space]. chloride transport via formate countertransport (2:1), encoded by 100760402.
- Formate [extracellular space] + (S)-lactate [cytosol] ⇌ Formate [cytosol] + (S)-lactate [extracellular space]. Major Facilitator(MFS) TCDB:2.A.1.13.1, no gene assigned.
- butyrate [cytosol] + Formate [extracellular space] ⇌ Formate [cytosol] + butyrate [extracellular space]. Major Facilitator(MFS) TCDB:2.A.1.13.1, no gene assigned.
- butyrate [cytosol] + propionate [extracellular space] ⇌ propionate [cytosol] + butyrate [extracellular space]. Major Facilitator(MFS) TCDB:2.A.1.13.1, no gene assigned.
- butyrate [cytosol] + (S)-lactate [extracellular space] ⇌ butyrate [extracellular space] + (S)-lactate [cytosol]. Major Facilitator(MFS) TCDB:2.A.1.13.1, no gene assigned.
- butyrate [extracellular space] + all-trans-retinoate [cytosol] ⇌ butyrate [cytosol] + all-trans-retinoate [extracellular space]. Major Facilitator(MFS) TCDB:2.A.1.13.1, no gene assigned.
- butyrate [extracellular space] + (R)-3-hydroxybutyrate [cytosol] ⇌ butyrate [cytosol] + (R)-3-hydroxybutyrate [extracellular space]. Major Facilitator(MFS) TCDB:2.A.1.13.1, no gene assigned.
- (S)-lactate [extracellular space] + (R)-3-hydroxybutyrate [cytosol] ⇌ (S)-lactate [cytosol] + (R)-3-hydroxybutyrate [extracellular space]. Major Facilitator(MFS) TCDB:2.A.1.13.1, no gene assigned.
- (R)-3-hydroxybutyrate [cytosol] + all-trans-retinoate [extracellular space] ⇌ all-trans-retinoate [cytosol] + (R)-3-hydroxybutyrate [extracellular space]. Major Facilitator(MFS) TCDB:2.A.1.13.1, no gene assigned.
- Formate [extracellular space] + all-trans-retinoate [cytosol] ⇌ Formate [cytosol] + all-trans-retinoate [extracellular space]. Major Facilitator(MFS) TCDB:2.A.1.13.1, no gene assigned.
- Formate [cytosol] + pyruvate [extracellular space] ⇌ Formate [extracellular space] + pyruvate [cytosol]. Major Facilitator (Mfs) Tcdb:2.A.1.13.1, no gene assigned.
- (S)-lactate [cytosol] + pyruvate [extracellular space] ⇌ (S)-lactate [extracellular space] + pyruvate [cytosol]. Major Facilitator(MFS) TCDB:2.A.1.13.1, no gene assigned.
- (S)-lactate [cytosol] + propionate [extracellular space] ⇌ propionate [cytosol] + (S)-lactate [extracellular space]. Major Facilitator(MFS) TCDB:2.A.1.13.1, no gene assigned.
- (S)-lactate [extracellular space] + all-trans-retinoate [cytosol] ⇌ (S)-lactate [cytosol] + all-trans-retinoate [extracellular space]. Major Facilitator(MFS) TCDB:2.A.1.13.1, no gene assigned.
- all-trans-retinoate [cytosol] + propionate [extracellular space] ⇌ propionate [cytosol] + all-trans-retinoate [extracellular space]. Major Facilitator(MFS) TCDB:2.A.1.13.1, no gene assigned.
- all-trans-retinoate [cytosol] ⇌ all-trans-retinoate [extracellular space]. retinoic acid transport, no gene assigned.
- taurocholic acid [extracellular space] ⇌ taurocholic acid [cytosol]. bile acid intracellular transport, no gene assigned.
- prostaglandin E2(1-) [extracellular space] ⇌ prostaglandin E2(1-) [cytosol]. prostaglandin uniport, encoded by (100761164) or (100763203).
- H2O [cytosol] + ATP(4-) [cytosol] + prostaglandin E2(1-) [cytosol] → H+ [cytosol] + ADP(3-) [cytosol] + phosphate [cytosol] + prostaglandin E2(1-) [extracellular space]. prostaglandine E2 transport (ATP-dependent), encoded by 100766754.
- H2O [cytosol] + ATP(4-) [cytosol] + prostaglandin E1(1-) [cytosol] → H+ [cytosol] + ADP(3-) [cytosol] + phosphate [cytosol] + prostaglandin E1(1-) [extracellular space]. prostaglandine E1 transport (ATP-dependent), encoded by 100766754.
- prostaglandin E1(1-) [extracellular space] ⇌ prostaglandin E1(1-) [cytosol]. Organic anion transporter 5 Utilized transport, no gene assigned.
- prostaglandin D2(1-) [extracellular space] ⇌ prostaglandin D2(1-) [cytosol]. Organic anion transporter 5 Utilized transport, no gene assigned.
- leukotriene C4(2-) [extracellular space] ⇌ leukotriene C4(2-) [cytosol]. Organic anion transporter 5 Utilized transport, no gene assigned.
- prostaglandin F2alpha(1-) [extracellular space] ⇌ prostaglandin F2alpha(1-) [cytosol]. prostaglandin uniport, encoded by (100761164) or (100763203).
- leukotriene F4 [extracellular space] ⇌ leukotriene F4 [cytosol]. leukotriene F4 transport, no gene assigned.
- leukotriene B4(1-) [extracellular space] ⇌ leukotriene B4(1-) [cytosol]. leukotriene B4 transport, no gene assigned.
- Orotate [extracellular space] ⇌ Orotate [cytosol]. Postulated transport reaction, no gene assigned.
- Sodium (1+) [extracellular space] + L-aspartate(1-) [extracellular space] → Sodium (1+) [cytosol] + L-aspartate(1-) [cytosol]. Major Facilitator(MFS) TCDB:2.A.18.6.3, no gene assigned.
- Sodium (1+) [extracellular space] + Chloride [extracellular space] → Sodium (1+) [cytosol] + Chloride [cytosol]. Na+-Cl- cotransport, encoded by 100758081.
- hydroxide ion [cytosol] + 2 Chloride [extracellular space] → hydroxide ion [extracellular space] + 2 Chloride [cytosol]. chloride transport via hydroxide countertransport (2:1), encoded by 100760402.
- hydroxide ion [cytosol] + 5-formyltetrahydrofolate(2-) [extracellular space] ⇌ 5-formyltetrahydrofolate(2-) [cytosol] + hydroxide ion [extracellular space]. 5-formyltetrahydrofolate transport via anion exchange, encoded by 100689407.
- hydroxide ion [cytosol] + thiamine(1+) monophosphate(2-) [extracellular space] ⇌ hydroxide ion [extracellular space] + thiamine(1+) monophosphate(2-) [cytosol]. Thiamine monophosphate transport in via anion antiport, encoded by (100763232) or (100757463).
- 3 hydroxide ion [extracellular space] + thiamine(1+) triphosphate(4-) [cytosol] → 3 hydroxide ion [cytosol] + thiamine(1+) triphosphate(4-) [extracellular space]. Thiamine triphosphate transport in via anion antiport, encoded by (100763232) or (100757463).
- hydroxide ion [cytosol] + 5-Methyltetrahydrofolate [extracellular space] ⇌ hydroxide ion [extracellular space] + 5-Methyltetrahydrofolate [cytosol]. 5-methyltetrahydrofolate transport via anion exchange, encoded by 100689407.
- 5-Methyltetrahydrofolate [extracellular space] ⇌ 5-Methyltetrahydrofolate [cytosol]. 5-Methyltetrahydrofolate transport via receptor binding and protolysis, encoded by 100689330.
- hydroxide ion [cytosol] + Folate [extracellular space] ⇌ hydroxide ion [extracellular space] + Folate [cytosol]. folate transport via anion exchange, encoded by 100689407.
- hydroxide ion [cytosol] + 5,6,7,8-Tetrahydrofolate [extracellular space] ⇌ hydroxide ion [extracellular space] + 5,6,7,8-Tetrahydrofolate [cytosol]. tetrahydrofolate transport via anion exchange, encoded by 100689407.
- bis(beta-glucosyluronate)bilirubin [extracellular space] ⇌ bis(beta-glucosyluronate)bilirubin [cytosol]. Organic anion transporter 5 Utilized transport, no gene assigned.
- CO2 [extracellular space] ⇌ CO2 [cytosol]. CO2 transporter via diffusion, encoded by (100773231) or (spontaneous).
- cytosine [extracellular space] ⇌ cytosine [cytosol]. cytosine transport via facilated diffusion, encoded by 100761966.
- H+ [extracellular space] + (R)-lactate [extracellular space] ⇌ H+ [cytosol] + (R)-lactate [cytosol]. D-lactate transport via proton symport, encoded by (100768407) or (100775004) or (100756769) or (100772122).
- Debrisoquine c [extracellular space] ⇌ Debrisoquine c [cytosol]. debrisoquine uniport, encoded by 100761164.
- H2O [cytosol] + ATP(4-) [cytosol] + 16-Glucuronide-estriol [cytosol] → H+ [cytosol] + ADP(3-) [cytosol] + phosphate [cytosol] + 16-Glucuronide-estriol [extracellular space]. glucuronidated compound transport, encoded by 100689208.
- H+ [extracellular space] + Fe2+ [extracellular space] → H+ [cytosol] + Fe2+ [cytosol]. uptake of food iron by DMT1 transporter, encoded by 100764508.
- Fe3+ [cytosol] → Fe3+ [extracellular space]. transport of ferrous iron into blood, encoded by 100770310.
- Glycerol [cytosol] ⇌ Glycerol [extracellular space]. glycerol transport via channel, encoded by (100751558) or (100772598) or (100760137) or (100758981).
- guanine [extracellular space] ⇌ guanine [cytosol]. Guanine transport, encoded by (100761966) or (100754792).
- H2O [extracellular space] ⇌ H2O [cytosol]. H2O transport via diffusion, encoded by (100767281) or (100765026) or (100752599) or (100770342) or (100751558) or (100768567) or (100772598) or (100773231) or (100760137) or (100758981) or (100762692) or (100773918) or (100773344) or (100750886).
- Maltose [extracellular space] ⇌ Maltose [cytosol]. maltose transport (uniport), encoded by 100770570.
- H2O [cytosol] + ATP(4-) [cytosol] + phosphatidylethanolamine [extracellular space] → H+ [cytosol] + ADP(3-) [cytosol] + phosphate [cytosol] + phosphatidylethanolamine [cytosol]. phosphatidylethanolamine flippase, encoded by ((100763581) and (100756251)) or ((100763292) and (100756251)) or ((100756975) and (100756251)) or ((100763292) and (100751875)) or ((100756975) and (100751875)).
- phosphatidylethanolamine [extracellular space] ⇌ phosphatidylethanolamine [cytosol]. phosphatidylethanolamine transport, no gene assigned.
- Protoheme [extracellular space] ⇌ Protoheme [cytosol]. heme transport, encoded by (100757832) or (100766724).
- H2O [cytosol] + ATP(4-) [cytosol] + phosphatidylserine [extracellular space] → H+ [cytosol] + ADP(3-) [cytosol] + phosphate [cytosol] + phosphatidylserine [cytosol]. phosphatidylserine flippase, encoded by ((100763581) and (100756251)) or ((100763292) and (100756251)) or ((100756975) and (100756251)) or ((100763292) and (100751875)) or ((100756975) and (100751875)) or ((100756336) and (100756251)) or ((100756336) and (100751875)).
- phosphatidylserine [extracellular space] ⇌ phosphatidylserine [cytosol]. phosphatidylserine transport, no gene assigned.
- H+ [cytosol] + Thiamin [extracellular space] ⇌ H+ [extracellular space] + Thiamin [cytosol]. Thiamine transport in via proton antiport, encoded by (100763232) or (100757463).
- Thymidine [extracellular space] ⇌ Thymidine [cytosol]. thymd transport, encoded by (100761966) or (100754792).
- Thymine [extracellular space] ⇌ Thymine [cytosol]. thymine reversible transport via facilated diffusion, encoded by (100761966) or (100754792).
- Uracil [extracellular space] ⇌ Uracil [cytosol]. uracil transport via facilated diffusion, encoded by (100761966) or (100754792).
- Urea [extracellular space] ⇌ Urea [cytosol]. Urea transport via facilitate diffusion, encoded by (100773795) or (100774089) or (100753604) or (100767281) or (100762692) or (100772598) or (100751558) or (100760137) or (100758981).
- H2O [extracellular space] + Urea [extracellular space] ⇌ H2O [cytosol] + Urea [cytosol]. urea, water cotransport, encoded by 100767281.
- aldehydo-D-xylose [extracellular space] ⇌ aldehydo-D-xylose [cytosol]. D-xylose reversible transport, encoded by 100770570.
- L-dopa [extracellular space] ⇌ L-dopa [cytosol]. 3,4-Dihydroxy-L-phenylalanine transport, encoded by 100774015.
- Acetyl-CoA [cytosol] ⇌ Acetyl-CoA [Golgi apparatus]. acetyl-coa transport, encoded by 100756415.
- H+ [extracellular space] + Acetone [extracellular space] ⇌ H+ [cytosol] + Acetone [cytosol]. acetone transport via proton symport, encoded by (100775004) or (100772122) or (100768407).
- H2O [cytosol] + ATP(4-) [cytosol] + androsterone 3-glucosiduronic acid [cytosol] → H+ [cytosol] + ADP(3-) [cytosol] + phosphate [cytosol] + androsterone 3-glucosiduronic acid [extracellular space]. glucuronidated compound transport, encoded by 100689208.
- H2O [cytosol] + ATP(4-) [cytosol] + 3',5'-cyclic AMP(1-) [cytosol] → H+ [cytosol] + ADP(3-) [cytosol] + phosphate [cytosol] + 3',5'-cyclic AMP(1-) [extracellular space]. cAMP transport (ATP-dependent), encoded by (100766754) or (100774121).
- H2O [cytosol] + ATP(4-) [cytosol] + 3',5'-cyclic GMP(1-) [cytosol] → H+ [cytosol] + ADP(3-) [cytosol] + phosphate [cytosol] + 3',5'-cyclic GMP(1-) [extracellular space]. cGMP transport (ATP-dependent), encoded by (100766754) or (100774121).
- H2O [cytosol] + ATP(4-) [cytosol] + cholesterol [cytosol] → H+ [cytosol] + ADP(3-) [cytosol] + phosphate [cytosol] + cholesterol [extracellular space]. cholesterol efflux (ATP depedent), encoded by 100761226.
- dehydroascorbic acid [extracellular space] ⇌ dehydroascorbic acid [cytosol]. dehydroascorbate transport (uniport), encoded by (100770570) or (100766656) or (100753506).
- H2O [cytosol] + ATP(4-) [cytosol] + estrone 3-glucosiduronic acid [cytosol] → H+ [cytosol] + ADP(3-) [cytosol] + phosphate [cytosol] + estrone 3-glucosiduronic acid [extracellular space]. ABC transporter, encoded by 100767558.
- D-Glucosamine [extracellular space] ⇌ D-Glucosamine [cytosol]. glucosamine transport (uniport), encoded by (100753506) or (100750908) or (100766656).
- hypoxanthine [extracellular space] ⇌ hypoxanthine [cytosol]. Hypoxanthine transport, encoded by 100761966.
- Ammonium [cytosol] + H+ [extracellular space] ⇌ H+ [cytosol] + Ammonium [extracellular space]. ammonia transport via proton antiport, encoded by (100764399) or (100754688).
- H2O [cytosol] + ATP(4-) [cytosol] + Phosphatidylcholine [cytosol] → H+ [cytosol] + ADP(3-) [cytosol] + phosphate [cytosol] + Phosphatidylcholine [extracellular space]. phosphatidylcholine transporter, encoded by 100682535.
- H2O [cytosol] + ATP(4-) [cytosol] + testosterone 3-glucosiduronic acid [cytosol] → H+ [cytosol] + ADP(3-) [cytosol] + phosphate [cytosol] + testosterone 3-glucosiduronic acid [extracellular space]. glucuronidated compound transport, encoded by 100689208.
- Uridine [extracellular space] ⇌ Uridine [cytosol]. uridine facilated transport in cytosol, encoded by (100761966) or (100754792).
- 2 H2O [cytosol] + 2 ATP(4-) [cytosol] + 3 Adrenaline [cytosol] → 2 H+ [cytosol] + 2 ADP(3-) [cytosol] + 2 phosphate [cytosol] + 3 Adrenaline [extracellular space]. Adrenaline secretion via secretory vesicle (ATP driven), encoded by (100755842) or (100774860).
- H2O [cytosol] + ATP(4-) [cytosol] + 3 beta-alanine [cytosol] → H+ [cytosol] + ADP(3-) [cytosol] + phosphate [cytosol] + 3 beta-alanine [extracellular space]. B-alanine secretion via secretory vesicle (ATP driven), encoded by 100760747.
- beta-alanine [cytosol] ⇌ beta-alanine [extracellular space]. Amino acid transporter ATB0+ Facilitated diffusion, no gene assigned.
- 20-Hydroxyeicosatetraenoic acid;20-HETE [extracellular space] ⇌ 20-Hydroxyeicosatetraenoic acid;20-HETE [cytosol]. Organic anion transporter 5 Utilized transport, no gene assigned.
- H2O [cytosol] + ATP(4-) [cytosol] + Decanoate (n-C10:0) [cytosol] → H+ [cytosol] + ADP(3-) [cytosol] + phosphate [cytosol] + Decanoate (n-C10:0) [extracellular space]. ATP-binding Cassette (ABC) TCDB:3.A.1.211.1, no gene assigned.
- H2O [cytosol] + ATP(4-) [cytosol] + 1-methylnicotinamide [cytosol] → H+ [cytosol] + ADP(3-) [cytosol] + phosphate [cytosol] + 1-methylnicotinamide [extracellular space]. N1-Methylnicotinamide transport, no gene assigned.
- 24R,25-Dihyoxyvitamin D2 [cytosol] → 24R,25-Dihyoxyvitamin D2 [extracellular space]. 24,25-Dihydroxyvitamin D2 transport from cytoplasm, no gene assigned.
- (24R)-24,25-dihydroxycalciol [cytosol] → (24R)-24,25-dihydroxycalciol [extracellular space]. 24,25-Dihydroxyvitamin D3 transport from cytoplasm, no gene assigned.
- 4-nitrobenzene-1,2-diol [extracellular space] ⇌ 4-nitrobenzene-1,2-diol [cytosol]. xenobiotic transport, no gene assigned.
- 25-Hydroxyvitamin D2 [cytosol] ⇌ 25-Hydroxyvitamin D2 [extracellular space]. 25-hydroxyvitamin D2 transport from cytoplasm, no gene assigned.
- Calcidiol; 25-Hydroxyvitamin D3 [cytosol] ⇌ Calcidiol; 25-Hydroxyvitamin D3 [extracellular space]. 25-hydroxyvitamin D3 transport from cytoplasm, no gene assigned.
- 2-methylcitrate(3-) [cytosol] ⇌ 2-methylcitrate(3-) [extracellular space]. 2-methylcitrate transport via diffusion, no gene assigned.
- 3,4-Dihydroxyphenylethyleneglycol [cytosol] ⇌ 3,4-Dihydroxyphenylethyleneglycol [extracellular space]. 3,4-Dihydroxyphenylethyleneglycol transport (diffusion), no gene assigned.
- 3-(4-hydroxyphenyl)pyruvate [extracellular space] ⇌ 3-(4-hydroxyphenyl)pyruvate [cytosol]. Transport of 3-(4-hydroxyphenyl)pyruvate, no gene assigned.
- (S)-3-aminoisobutyric acid [cytosol] → (S)-3-aminoisobutyric acid [extracellular space]. 3-amino-isobutyrate transport, no gene assigned.
- 3-Methylimidazoleacetic acid [cytosol] ⇌ 3-Methylimidazoleacetic acid [extracellular space]. 3MLDA extracellular transport via diffusion, no gene assigned.
- 3-methyl-2-oxobutanoate [extracellular space] ⇌ 3-methyl-2-oxobutanoate [cytosol]. Transport of 3-methyl-2-oxobutanoate, no gene assigned.
- 3-methyl-2-oxopentanoate [extracellular space] ⇌ 3-methyl-2-oxopentanoate [cytosol]. Transport of 3-methyl-2-oxopentanoate, no gene assigned.
- 4 hydroxy debrisoquine [extracellular space] ⇌ 4 hydroxy debrisoquine [cytosol]. xenobiotic transport, no gene assigned.
- 4-methyl-2-oxopentanoate [extracellular space] ⇌ 4-methyl-2-oxopentanoate [cytosol]. Transport of 4-methyl-2-oxopentanoate, no gene assigned.
- 4-methylpentanal [cytosol] ⇌ 4-methylpentanal [extracellular space]. 4-methylpentanal transport, no gene assigned.
- 4 hydroxy tolbutamide [extracellular space] ⇌ 4 hydroxy tolbutamide [cytosol]. xenobiotic transport, no gene assigned.
- 4-Nitrophenyl sulfate [extracellular space] ⇌ 4-Nitrophenyl sulfate [cytosol]. xenobiotic transport, no gene assigned.
- 4-nitrophenol [extracellular space] ⇌ 4-nitrophenol [cytosol]. xenobiotic transport, no gene assigned.
- H2O [cytosol] + ATP(4-) [cytosol] + 4-pyridoxic acid [cytosol] → H+ [cytosol] + ADP(3-) [cytosol] + phosphate [cytosol] + 4-pyridoxic acid [extracellular space]. 4-Pyridoxal secretion, no gene assigned.
- 5alpha-Dihydrotestosterone sulfate [cytosol] ⇌ 5alpha-Dihydrotestosterone sulfate [extracellular space]. sulfonated testosterone transport, no gene assigned.
- 17beta-hydroxy-5alpha-androstan-3-one [extracellular space] ⇌ 17beta-hydroxy-5alpha-androstan-3-one [cytosol]. 5 alpha dihydrotesterone transport, no gene assigned.
- 5 hydroxy omeprazole [extracellular space] ⇌ 5 hydroxy omeprazole [cytosol]. xenobiotic transport, no gene assigned.
- 5-Methylthioadenosine [extracellular space] ⇌ 5-Methylthioadenosine [cytosol]. Transport of 5-S-methyl-5-thioadenosine, no gene assigned.
- 6 beta hydroxy testosterone [cytosol] ⇌ 6 beta hydroxy testosterone [extracellular space]. hydroxylated testosterone transport, no gene assigned.
- L-arabinitol [cytosol] → L-arabinitol [extracellular space]. L-arabinitol transport via passive diffusion, no gene assigned.
- acetaldehyde [extracellular space] ⇌ acetaldehyde [cytosol]. acetaldehyde reversible transport, no gene assigned.
- Type IIIA glycolipid [extracellular space] ⇌ Type IIIA glycolipid [cytosol]. blood group intracellular transport, no gene assigned.
- Type IIIAb [extracellular space] ⇌ Type IIIAb [cytosol]. blood group intracellular transport, no gene assigned.
- sialyl (1,3) sialyl (2,6) galactosylgloboside [cytosol] ⇌ sialyl (1,3) sialyl (2,6) galactosylgloboside [extracellular space]. acn13acngalgbside hs transport, no gene assigned.
- sialyl (2,3) sialyl (2,6) galactosylgloboside [cytosol] ⇌ sialyl (2,3) sialyl (2,6) galactosylgloboside [extracellular space]. acn23acngalgbside transport, no gene assigned.
- 3',8'-LD1 [extracellular space] ⇌ 3',8'-LD1 [cytosol]. blood group intracellular transport, no gene assigned.
- disialyl galactosylgloboside [cytosol] ⇌ disialyl galactosylgloboside [extracellular space]. acnacngalgbside hs transport, no gene assigned.
- VI3NeuAc-nLc6Cer [extracellular space] ⇌ VI3NeuAc-nLc6Cer [cytosol]. blood group intracellular transport, no gene assigned.
- aflatoxin B1 [extracellular space] ⇌ aflatoxin B1 [cytosol]. xenobiotic transport, no gene assigned.
- S-Adenosyl-L-homocysteine [extracellular space] ⇌ S-Adenosyl-L-homocysteine [cytosol]. Transport of S-adenosyl-L-homocysteine, no gene assigned.
- 5-Amino-1-(5-Phospho-D-ribosyl)imidazole-4-carboxamide [extracellular space] ⇌ 5-Amino-1-(5-Phospho-D-ribosyl)imidazole-4-carboxamide [cytosol]. Transport of 5-amino-1-(5-phospho-D-ribosyl)imidazole-4-carboxamide(2-), no gene assigned.
- 1-alkyl 2-lysoglycerol 3-phosphocholine [extracellular space] ⇌ 1-alkyl 2-lysoglycerol 3-phosphocholine [cytosol]. 1-alkyl 2-acylglycerol 3-phosphocholine transport, no gene assigned.
- aldosterone [cytosol] ⇌ aldosterone [extracellular space]. aldosterone transport, no gene assigned.
- androsterone [extracellular space] ⇌ androsterone [cytosol]. androsterone transport, no gene assigned.
- anthranilate [extracellular space] ⇌ anthranilate [cytosol]. Transport of anthranilate, no gene assigned.
- antipyrine [extracellular space] ⇌ antipyrine [cytosol]. xenobiotic transport, no gene assigned.
- alpha-pinene oxide [extracellular space] ⇌ alpha-pinene oxide [cytosol]. xenobiotic transport, no gene assigned.
- (+)-alpha-pinene [extracellular space] ⇌ (+)-alpha-pinene [cytosol]. xenobiotic transport, no gene assigned.
- (20S)-20-hydroxypregn-4-en-3-one [extracellular space] ⇌ (20S)-20-hydroxypregn-4-en-3-one [cytosol]. hydroxyprogesterone transport, no gene assigned.
- Aquacob(III)alamin [extracellular space] → Aquacob(III)alamin [cytosol]. Aquacob(III)alamin uptake, no gene assigned.
- L-arabinose [extracellular space] ⇌ L-arabinose [cytosol]. L-arabinoase extracellular transport, no gene assigned.
- (+)-alpha-tocopherol [extracellular space] → (+)-alpha-tocopherol [cytosol]. alpha-Tocopherol (Vit. E) transport, no gene assigned.
- alpha-tocotrienol [extracellular space] → alpha-tocotrienol [cytosol]. alpha-tocotrienol (Vit. E) transport, no gene assigned.
- beta-tocopherol [extracellular space] → beta-tocopherol [cytosol]. beta-Tocopherol (Vit. E) transport, no gene assigned.
- benzoate [extracellular space] ⇌ benzoate [cytosol]. benzoate transport (diffusion), no gene assigned.
- beta-carotene [extracellular space] ⇌ beta-carotene [cytosol]. beta-carotene transport via diffusion, no gene assigned.
- (-)-trans-carveol [extracellular space] ⇌ (-)-trans-carveol [cytosol]. xenobiotic transport, no gene assigned.
- N-Carbamoyl-L-aspartate [extracellular space] ⇌ N-Carbamoyl-L-aspartate [cytosol]. Transport of N-carbamoyl-L-aspartate, no gene assigned.
- Calcitroic acid (D3); 1alpha-hydroxy-23-carboxy-24,25,26,27-tetranorvitamin D3 [cytosol] → Calcitroic acid (D3); 1alpha-hydroxy-23-carboxy-24,25,26,27-tetranorvitamin D3 [extracellular space]. Calcitroic acid transport from cytosol, no gene assigned.
- clupanodonic acid; all-cis-7,10,13,16,19-docosapentaenoic acid [extracellular space] ⇌ clupanodonic acid; all-cis-7,10,13,16,19-docosapentaenoic acid [cytosol]. fatty acid transport via diffusion, no gene assigned.
- ubiquinone-10 [extracellular space] ⇌ ubiquinone-10 [cytosol]. Transport of q10, no gene assigned.
- carbon monoxide [cytosol] ⇌ carbon monoxide [extracellular space]. CO transporter via diffusion, no gene assigned.
- Coumarin; 2H-1-Benzopyran-2-one [extracellular space] ⇌ Coumarin; 2H-1-Benzopyran-2-one [cytosol]. xenobiotic transport, no gene assigned.
- ceramide 1-phosphate(2-) [cytosol] ⇌ ceramide 1-phosphate(2-) [extracellular space]. crmp hs transport, no gene assigned.
- cortisol [extracellular space] ⇌ cortisol [cytosol]. cortisol transport, no gene assigned.
- corticosterone [extracellular space] ⇌ corticosterone [cytosol]. corticosterone transport, no gene assigned.
- chondroitin sulfate A (GalNAc4S-GlcA) proteoglycan [Golgi apparatus] → chondroitin sulfate A (GalNAc4S-GlcA) proteoglycan [extracellular space]. chondroitin sulfate A transport, golgi to extracellular, no gene assigned.
- chondroitin sulfate B / dermatan sulfate (IdoA2S-GalNAc4S) proteoglycan [Golgi apparatus] → chondroitin sulfate B / dermatan sulfate (IdoA2S-GalNAc4S) proteoglycan [extracellular space]. chondroitin sulfate B transport, golgi to extracellular, no gene assigned.
- chondroitin sulfate C (GalNAc6S-GlcA) proteoglycan [Golgi apparatus] → chondroitin sulfate C (GalNAc6S-GlcA) proteoglycan [extracellular space]. chondroitin sulfate C transport, golgi to extracellular, no gene assigned.
- chondroitin sulfate D (GlcNAc6S-GlcA2S) proteoglycan [Golgi apparatus] → chondroitin sulfate D (GlcNAc6S-GlcA2S) proteoglycan [extracellular space]. chondroitin sulfate D transport, golgi to extracellular, no gene assigned.
- chondroitin sulfate E (GalNAc4,6diS-GlcA) proteoglycan [Golgi apparatus] → chondroitin sulfate E (GalNAc4,6diS-GlcA) proteoglycan [extracellular space]. chondroitin sulfate E transport, golgi to extracellular, no gene assigned.
- hydrogen cyanide [extracellular space] ⇌ hydrogen cyanide [cytosol]. Cyanide transport via diffusion (extracellular to cytosol), no gene assigned.